Lactobacillus hokkaidonensis JCM 18461 (Tjmoutinho/Lactobacillus): Galactose metabolism
Organism: Paucilactobacillus hokkaidonensis JCM 18461
15 reactions and 17 genes.
The model file names no subsystems; reactions are grouped by the subsystem or pathway that their identifiers have in BiGG, VMH, KEGG or MetaCyc, so a group may be only a fragment of its pathway.

1. UDPglucose 4-epimerase, EC 5.1.3.2
   UDP-glucose <=> UDP-galactose  (cytosol)
   Genes: 1291742_._4_._peg_._1422 or 1291742_._4_._peg_._1423

2. UDP-D-galactopyranose furanomutase, EC 5.4.99.9
   UDP-galactose <=> UDP-D-galacto-1,4-furanose  (cytosol)
   Genes: 1291742_._4_._peg_._2337 or 1291742_._4_._peg_._2338 or 1291742_._4_._peg_._2339

3. UTP:alpha-D-galactose-1-phosphate uridylyltransferase, EC 2.7.7.10
   UTP + D-Galactose 1-phosphate <=> PPi + UDP-galactose  (cytosol)
   Genes: 1291742_._4_._peg_._1681 or 1291742_._4_._peg_._1682

4. D-Galactose 6-phosphate ketol-isomerase, EC 5.3.1.26
   6-Phospho-D-galactose <=> D-Tagatose 6-phosphate  (cytosol)
   Genes: 1291742_._4_._peg_._366

5. UTP:D-Tagatose 6-phosphate 1-phosphotransferase, EC 2.7.1.11
   UTP + D-Tagatose 6-phosphate <=> UDP + H+ + D-Tagatose 1,6-biphosphate  (cytosol)
   Genes: 1291742_._4_._peg_._1833 or 1291742_._4_._peg_._1834 or 1291742_._4_._peg_._501 or 1291742_._4_._peg_._502 or 1291742_._4_._peg_._503

6. CTP:D-Tagatose 6-phosphate 1-phosphotransferase, EC 2.7.1.11
   CTP + D-Tagatose 6-phosphate <=> H+ + CDP + D-Tagatose 1,6-biphosphate  (cytosol)
   Genes: 1291742_._4_._peg_._1833 or 1291742_._4_._peg_._1834 or 1291742_._4_._peg_._501 or 1291742_._4_._peg_._502 or 1291742_._4_._peg_._503

7. ATP:D-tagatose-6-phosphate 1-phosphotransferase, EC 2.7.1.11, 2.7.1.144, 2.7.1.56
   ATP + D-Tagatose 6-phosphate <=> ADP + H+ + D-Tagatose 1,6-biphosphate  (cytosol)
   Genes: (1291742_._4_._peg_._1833 or 1291742_._4_._peg_._1834 or 1291742_._4_._peg_._501 or 1291742_._4_._peg_._502 or 1291742_._4_._peg_._503) or 1291742_._4_._peg_._1683

8. ITP:D-Tagatose 6-phosphate 1-phosphotransferase, EC 2.7.1.11
   ITP + D-Tagatose 6-phosphate <=> H+ + IDP + D-Tagatose 1,6-biphosphate  (cytosol)
   Genes: 1291742_._4_._peg_._1833 or 1291742_._4_._peg_._1834 or 1291742_._4_._peg_._501 or 1291742_._4_._peg_._502 or 1291742_._4_._peg_._503

9. a-galactosidase (stachyose), EC 3.2.1.22
   H2O + Stachyose => Galactose + Melitose  (cytosol)
   Genes: 1291742_._4_._peg_._1045

10. melibiose galactohydrolase, EC 3.2.1.22
   H2O + Melibiose <=> D-Glucose + Galactose  (cytosol)
   Genes: 1291742_._4_._peg_._1045

11. ATP:D-galactose 1-phosphotransferase, EC 2.7.1.6
   ATP + Galactose <=> ADP + H+ + D-Galactose 1-phosphate  (cytosol)
   Genes: 1291742_._4_._peg_._1683

12. Raffinose galactohydrolase, EC 3.2.1.22
   H2O + Melitose => Sucrose + Galactose  (cytosol)
   Genes: 1291742_._4_._peg_._1045

13. sucrose glucohydrolase, EC 3.2.1.10, 3.2.1.20, 3.2.1.48
   H2O + Sucrose => D-Glucose + D-Fructose  (cytosol)
   Genes: 1291742_._4_._peg_._189

14. 2-dehydro-3-deoxy-D-galactonate-6-phosphate D-glyceraldehyde-3-phosphate-lyase (pyruvate-forming), EC 4.1.2.21, 4.1.2.55
   2-Dehydro-3-deoxy-D-galactonate 6-phosphate <=> Pyruvate + Glyceraldehyde3-phosphate  (cytosol)
   Genes: 1291742_._4_._peg_._978

15. rxn03838, EC 3.2.1.22
   H2O + Manninotriose => Galactose + Melibiose  (cytosol)
   Genes: 1291742_._4_._peg_._1045